Pathway: Microbial metabolism in diverse environments - Janthinobacterium sp. 17J80-10 (part 2 of 2)
KEGG pathway jaj01120
Organism: Janthinobacterium sp. 17J80-10 (Prokaryotes > Bacteria > Betaproteobacteria > Janthinobacterium)
Derived from the reference map by orthology, which does not show that the pathway is active here.

## Further reactions
Acetaldehyde <=> Acetate. Acetaldehyde + NAD+ + H2O <=> Acetate + NADH + H+ (R00710, EC 1.2.1.3). Catalysed by alcohol / (R,R)-butanediol / aldehyde dehydrogenase: EKL02_06220.
Acetaldehyde <=> Acetate. Acetaldehyde + NADP+ + H2O <=> Acetate + NADPH + H+ (R00711, EC 1.2.1.-). Catalysed by aldehyde dehydrogenase: EKL02_12995, EKL02_13060.
Glycolate <=> Glyoxylate. Glycolate + NADP+ <=> Glyoxylate + NADPH + H+ (R00465, EC 1.1.1.79). Catalysed by glyoxylate/hydroxypyruvate/2-ketogluconate reductase: EKL02_06800.
Succinate <=> Succinyl-CoA. Succinyl-CoA + Acetate <=> Acetyl-CoA + Succinate (R10343, EC 2.8.3.18). Catalysed by succinyl-CoA:acetate CoA-transferase: EKL02_11460.
Fumarate + Acetoacetate <=> 4-Fumarylacetoacetate. Acetoacetate + Fumarate <=> 4-Fumarylacetoacetate + H2O (R01364, EC 3.7.1.2). Catalysed by fumarylacetoacetase: fahA (EKL02_08310).
(S)-Malate <=> Glyoxylate. (S)-Malate + CoA <=> Acetyl-CoA + H2O + Glyoxylate (R00472, EC 2.3.3.9). Catalysed by malate synthase: EKL02_05870.
Pyruvate <=> Phosphoenolpyruvate. ATP + Pyruvate <=> ADP + Phosphoenolpyruvate (R00200, EC 2.7.1.40). Catalysed by pyruvate kinase: pyk (EKL02_05320).
Pyruvate <=> Acetyl-CoA. Pyruvate + CoA + NAD+ <=> Acetyl-CoA + CO2 + NADH + H+ (R00209, EC 1.2.1.104). Catalysed by pyruvate dehydrogenase E1 component: aceE (EKL02_06610); dihydrolipoyl dehydrogenase: lpdA (EKL02_00695), lpdA (EKL02_06625), EKL02_10190, lpdA (EKL02_12185); pyruvate dehydrogenase E2 component (dihydrolipoyllysine-residue acetyltransferase): EKL02_00700, aceF (EKL02_06615), EKL02_11720.
Succinate semialdehyde <=> Succinate. Succinate semialdehyde + NAD+ + H2O <=> Succinate + NADH + H+ (R00713, EC 1.2.1.16). Catalysed by succinate-semialdehyde dehydrogenase / glutarate-semialdehyde dehydrogenase: EKL02_00690, EKL02_02920, EKL02_05940, EKL02_08565.
Succinate semialdehyde <=> Succinate. Succinate semialdehyde + NADP+ + H2O <=> Succinate + NADPH + H+ (R00714, EC 1.2.1.16, 1.2.1.79). Catalysed by succinate-semialdehyde dehydrogenase / glutarate-semialdehyde dehydrogenase: EKL02_00690, EKL02_02920, EKL02_05940, EKL02_08565.
4-Methylcatechol <=> 3-Methyl-cis,cis-hexadienedioate. 4-Methylcatechol + Oxygen <=> 3-Methyl-cis,cis-hexadienedioate (R05299, EC 1.13.11.1). Catalysed by catechol 1,2-dioxygenase: EKL02_13320.
3-Methyl-cis,cis-hexadienedioate <=> 3-Methylmuconolactone (R09229, EC 5.5.1.1). Catalysed by muconate cycloisomerase: EKL02_13325.
Oxaloacetate <=> Phosphoenolpyruvate. GTP + Oxaloacetate <=> GDP + Phosphoenolpyruvate + CO2 (R00431, EC 4.1.1.32). Catalysed by phosphoenolpyruvate carboxykinase (GTP): EKL02_02520.
Oxaloacetate <=> Phosphoenolpyruvate. ITP + Oxaloacetate <=> IDP + Phosphoenolpyruvate + CO2 (R00726, EC 4.1.1.32). Catalysed by phosphoenolpyruvate carboxykinase (GTP): EKL02_02520.
L-Glutamate <=> L-Glutamine. 2 L-Glutamate + NADP+ <=> L-Glutamine + 2-Oxoglutarate + NADPH + H+ (R00114, EC 1.4.1.13). Catalysed by glutamate synthase (NADPH) large chain: EKL02_17660; glutamate synthase (NADPH) small chain: EKL02_17655.
L-Glutamate <=> 2-Oxoglutarate. L-Glutamate + NAD+ + H2O <=> 2-Oxoglutarate + Ammonia + NADH + H+ (R00243, EC 1.4.1.3). Catalysed by glutamate dehydrogenase (NAD(P)+): EKL02_17260.
2-Oxoglutarate <=> Succinyl-CoA. 2-Oxoglutarate + CoA + NAD+ <=> Succinyl-CoA + CO2 + NADH + H+ (R08549, EC 1.2.1.105). Catalysed by 2-oxoglutarate dehydrogenase E1 component: EKL02_12195; dihydrolipoyl dehydrogenase: lpdA, EKL02_10190; 2-oxoglutarate dehydrogenase E2 component (dihydrolipoamide succinyltransferase): odhB (EKL02_12190).
L-Glutamate <=> L-Glutamyl-tRNA(Glu). tRNA(Glu) + L-Glutamate + ATP <=> L-Glutamyl-tRNA(Glu) + Diphosphate + AMP (R05578, EC 6.1.1.17). Catalysed by glutamyl-tRNA synthetase: EKL02_11935.
L-Glutamyl-tRNA(Glu) <=> (S)-4-Amino-5-oxopentanoate. L-Glutamyl-tRNA(Glu) + NADPH + H+ <=> (S)-4-Amino-5-oxopentanoate + tRNA(Glu) + NADP+ (R04109, EC 1.2.1.70). Catalysed by glutamyl-tRNA reductase: EKL02_17430.
(S)-4-Amino-5-oxopentanoate <=> 5-Aminolevulinate. 5-Aminolevulinate <=> (S)-4-Amino-5-oxopentanoate (R02272, EC 5.4.3.8). Catalysed by glutamate-1-semialdehyde 2,1-aminomutase: hemL (EKL02_04710).
5-Aminolevulinate <=> Porphobilinogen. 2 5-Aminolevulinate <=> Porphobilinogen + 2 H2O (R00036, EC 4.2.1.24). Catalysed by porphobilinogen synthase: hemB (EKL02_17840).
Porphobilinogen <=> Hydroxymethylbilane. 4 Porphobilinogen + H2O <=> Hydroxymethylbilane + 4 Ammonia (R00084, EC 2.5.1.61). Catalysed by hydroxymethylbilane synthase: EKL02_11805.
Hydroxymethylbilane <=> Uroporphyrinogen III. Hydroxymethylbilane <=> Uroporphyrinogen III + H2O (R03165, EC 4.2.1.75). Catalysed by uroporphyrinogen-III synthase: EKL02_11800.
Uroporphyrinogen III <=> Precorrin 2. 2 S-Adenosyl-L-methionine + Uroporphyrinogen III <=> 2 S-Adenosyl-L-homocysteine + Precorrin 2 (R03194, EC 2.1.1.107). Catalysed by uroporphyrin-III C-methyltransferase: cobA (EKL02_08165), cobA (EKL02_16190); uroporphyrin-III C-methyltransferase: EKL02_11795.
Isocitrate <=> Glyoxylate. Isocitrate <=> Succinate + Glyoxylate (R00479, EC 4.1.3.1). Catalysed by isocitrate/methylisocitrate lyase: aceA.
D-Fructose 6-phosphate <=> D-Fructose 1,6-bisphosphate. Diphosphate + D-Fructose 6-phosphate <=> Orthophosphate + D-Fructose 1,6-bisphosphate (R00764, EC 2.7.1.90). Catalysed by ATP-dependent phosphofructokinase / diphosphate-dependent phosphofructokinase: EKL02_02335.
D-Ribose 5-phosphate <=> 5-Phospho-alpha-D-ribose 1-diphosphate. ATP + D-Ribose 5-phosphate <=> AMP + 5-Phospho-alpha-D-ribose 1-diphosphate (R01049, EC 2.7.6.1). Catalysed by ribose-phosphate pyrophosphokinase: EKL02_03835, EKL02_13860.
L-Serine <=> O-Acetyl-L-serine. L-Serine + Acetyl-CoA <=> O-Acetyl-L-serine + CoA (R00586, EC 2.3.1.30). Catalysed by serine O-acetyltransferase: EKL02_06955, cysE (EKL02_11995).
L-Serine <=> 5,10-Methylenetetrahydromethanopterin. L-Serine + 5,6,7,8-Tetrahydromethanopterin <=> 5,10-Methylenetetrahydromethanopterin + Glycine + H2O (R09099, EC 2.1.2.1). Catalysed by glycine hydroxymethyltransferase: EKL02_14325.
2-Phospho-D-glycerate <=> 3-Phospho-D-glycerate (R01518, EC 5.4.2.11). Catalysed by 2,3-bisphosphoglycerate-dependent phosphoglycerate mutase: EKL02_03170; 2,3-bisphosphoglycerate-dependent phosphoglycerate mutase: EKL02_17170.
alpha-D-Glucose 6-phosphate <=> beta-D-Fructose 6-phosphate (R02740, EC 5.3.1.9). Catalysed by glucose-6-phosphate isomerase: EKL02_14095.
cis-1,2-Dihydroxy-4-methylcyclohexa-3,5-diene-1-carboxylate <=> 4-Methylcatechol. cis-1,2-Dihydroxy-4-methylcyclohexa-3,5-diene-1-carboxylate + NADP+ <=> 4-Methylcatechol + CO2 + NADPH + H+ (R05293, EC 1.3.1.67). Catalysed by dihydroxycyclohexadiene carboxylate dehydrogenase: EKL02_16455.
4-Maleylacetoacetate <=> 4-Fumarylacetoacetate (R03181, EC 5.2.1.2). Catalysed by maleylacetoacetate isomerase: maiA (EKL02_08315), maiA (EKL02_16390).
2,5-Dihydroxybenzoate <=> Maleylpyruvate. 2,5-Dihydroxybenzoate + Oxygen <=> Maleylpyruvate (R02656, EC 1.13.11.4). Catalysed by gentisate 1,2-dioxygenase: gtdA (EKL02_16440).
3-Fumarylpyruvate <=> Fumarate + Pyruvate. 3-Fumarylpyruvate + H2O <=> Fumarate + Pyruvate (R01085, EC 3.7.1.20). Catalysed by fumarylpyruvate hydrolase: EKL02_16435.
4-Hydroxybenzoate <=> Phenol. 4-Hydroxybenzoate <=> Phenol + CO2 (R01238, EC 4.1.1.61). Catalysed by flavin prenyltransferase: EKL02_17470.
Formate <=> CO2. Formate + NAD+ <=> H+ + CO2 + NADH (R00519, EC 1.17.1.9). Catalysed by formate dehydrogenase major subunit: EKL02_10225, EKL02_12710; formate dehydrogenase iron-sulfur subunit: EKL02_10230, EKL02_12705; formate dehydrogenase subunit gamma: EKL02_12695.
S-(Hydroxymethyl)glutathione <=> S-Formylglutathione. S-(Hydroxymethyl)glutathione + NAD+ <=> S-Formylglutathione + NADH + H+ (R06983, EC 1.1.1.284). Catalysed by S-(hydroxymethyl)glutathione dehydrogenase / alcohol dehydrogenase: EKL02_11665.
S-Formylglutathione <=> Formate. S-Formylglutathione + H2O <=> Formate + Glutathione (R00527, EC 3.1.2.12). Catalysed by S-formylglutathione hydrolase: fghA (EKL02_11660).
D-Gluconic acid <=> 2-Keto-D-gluconic acid. D-Gluconic acid + NADP+ <=> 2-Keto-D-gluconic acid + NADPH + H+ (R01739, EC 1.1.1.215). Catalysed by glyoxylate/hydroxypyruvate/2-ketogluconate reductase: EKL02_06800.
L-Aspartate 4-semialdehyde <=> (2S,4S)-4-Hydroxy-2,3,4,5-tetrahydrodipicolinate. L-Aspartate 4-semialdehyde + Pyruvate <=> (2S,4S)-4-Hydroxy-2,3,4,5-tetrahydrodipicolinate + H2O (R10147, EC 4.3.3.7). Catalysed by 4-hydroxy-tetrahydrodipicolinate synthase: EKL02_13370.
3-Hydroxypimeloyl-CoA <=> 3-Oxopimeloyl-CoA. 3-Hydroxypimeloyl-CoA + NAD+ <=> 3-Oxopimeloyl-CoA + NADH + H+ (R05305, EC 1.1.1.35). Catalysed by 3-hydroxyacyl-CoA dehydrogenase: EKL02_04005.
3-Oxopimeloyl-CoA <=> Glutaryl-CoA. 3-Oxopimeloyl-CoA + CoA <=> Glutaryl-CoA + Acetyl-CoA (R05586, EC 2.3.1.16). Catalysed by acetyl-CoA acyltransferase: EKL02_04010.
Ammonia <=> L-Glutamine. ATP + L-Glutamate + Ammonia <=> ADP + Orthophosphate + L-Glutamine (R00253, EC 6.3.1.2). Catalysed by glutamine synthetase: glnA (EKL02_07860).
Acrylic acid <=> Acrylamide. Acrylic acid + Ammonia <=> Acrylamide + H2O (R05551, EC 3.5.1.4). Catalysed by amidase: EKL02_06890.
Thiosulfate <=> Sulfite. Thiosulfate + Cyanide ion <=> Sulfite + Thiocyanate (R01931, EC 2.8.1.1). Catalysed by thiosulfate/3-mercaptopyruvate sulfurtransferase: EKL02_06915, EKL02_17035.
D-Glucose 1-phosphate <=> UDP-glucose. UTP + D-Glucose 1-phosphate <=> Diphosphate + UDP-glucose (R00289, EC 2.7.7.9). Catalysed by UTP--glucose-1-phosphate uridylyltransferase: galU (EKL02_09795), galU (EKL02_10830).
UDP-glucose <=> UDP-glucuronate. UDP-glucose + H2O + 2 NAD+ <=> UDP-glucuronate + 2 NADH + 2 H+ (R00286, EC 1.1.1.22). Catalysed by UDPglucose 6-dehydrogenase: EKL02_15165, EKL02_15970.
O-Phospho-L-serine <=> L-Serine. O-Phospho-L-serine + H2O <=> L-Serine + Orthophosphate (R00582, EC 3.1.3.3). Catalysed by phosphoserine phosphatase: serB (EKL02_11090).
Ethanol <=> Acetaldehyde. Ethanol + NADP+ <=> Acetaldehyde + NADPH + H+ (R00746, EC 1.1.1.2). Catalysed by alcohol dehydrogenase (NADP+): EKL02_02290.
Ethanol <=> Acetaldehyde. Ethanol + NAD+ <=> Acetaldehyde + NADH + H+ (R00754, EC 1.1.1.1). Catalysed by S-(hydroxymethyl)glutathione dehydrogenase / alcohol dehydrogenase: EKL02_11665; alcohol dehydrogenase, propanol-preferring: adhP (EKL02_16155); alcohol / (R,R)-butanediol / aldehyde dehydrogenase: EKL02_06220.
D-Fructose 1-phosphate <=> Glycerone phosphate. D-Fructose 1-phosphate <=> Glycerone phosphate + D-Glyceraldehyde (R02568, EC 4.1.2.13). Catalysed by fructose-bisphosphate aldolase, class II: EKL02_05325.
beta-D-Glucose <=> beta-D-Glucose 6-phosphate. ATP + beta-D-Glucose <=> ADP + beta-D-Glucose 6-phosphate (R01600, EC 2.7.1.2). Catalysed by glucokinase: EKL02_09415.
alpha-D-Glucose <=> alpha-D-Glucose 6-phosphate. ATP + alpha-D-Glucose <=> ADP + alpha-D-Glucose 6-phosphate (R01786, EC 2.7.1.2). Catalysed by glucokinase: EKL02_09415.
D-Glucose 1-phosphate <=> alpha-D-Glucose 6-phosphate (R00959, EC 5.4.2.2). Catalysed by phosphomannomutase / phosphoglucomutase: EKL02_04800.
Butanal <=> Butanoyl-CoA. Butanal + CoA + NAD+ <=> Butanoyl-CoA + NADH + H+ (R01172, EC 1.2.1.10, 1.2.1.87). Catalysed by acetaldehyde/propanal dehydrogenase: EKL02_01795, EKL02_13155.
Benzoyl phosphate <=> Benzoate. Benzoyl phosphate + H2O <=> Benzoate + Orthophosphate (R01421, EC 3.6.1.7). Catalysed by acylphosphatase: EKL02_17685.
L-Homoserine <=> O-Phospho-L-homoserine. ATP + L-Homoserine <=> ADP + O-Phospho-L-homoserine (R01771, EC 2.7.1.39). Catalysed by homoserine kinase type II: EKL02_17070.
O-Phospho-L-homoserine <=> L-Threonine. O-Phospho-L-homoserine + H2O <=> L-Threonine + Orthophosphate (R01466, EC 4.2.3.1). Catalysed by threonine synthase: EKL02_13110.
L-Homoserine <=> L-Aspartate 4-semialdehyde. L-Homoserine + NAD+ <=> L-Aspartate 4-semialdehyde + NADH + H+ (R01773, EC 1.1.1.3). Catalysed by homoserine dehydrogenase: EKL02_13120.
L-Homoserine <=> L-Aspartate 4-semialdehyde. L-Homoserine + NADP+ <=> L-Aspartate 4-semialdehyde + NADPH + H+ (R01775, EC 1.1.1.3). Catalysed by homoserine dehydrogenase: EKL02_13120.
L-Homoserine <=> O-Succinyl-L-homoserine. Succinyl-CoA + L-Homoserine <=> CoA + O-Succinyl-L-homoserine (R01777, EC 2.3.1.46). Catalysed by homoserine O-acetyltransferase/O-succinyltransferase: EKL02_02755, EKL02_05960.
2-Dehydro-3-deoxy-L-rhamnonate <=> 2,4-Diketo-3-deoxy-L-fuconate. 2-Dehydro-3-deoxy-L-rhamnonate + NAD+ <=> 2,4-Diketo-3-deoxy-L-fuconate + NADH + H+ (R11339, EC 1.1.1.401). Catalysed by 2-dehydro-3-deoxy-L-rhamnonate dehydrogenase (NAD+): EKL02_03045.
N-Succinyl-LL-2,6-diaminoheptanedioate <=> LL-2,6-Diaminoheptanedioate. N-Succinyl-LL-2,6-diaminoheptanedioate + H2O <=> Succinate + LL-2,6-Diaminoheptanedioate (R02734, EC 3.5.1.18). Catalysed by succinyl-diaminopimelate desuccinylase: EKL02_10875.
LL-2,6-Diaminoheptanedioate <=> meso-2,6-Diaminoheptanedioate (R02735, EC 5.1.1.7). Catalysed by diaminopimelate epimerase: EKL02_03330.
meso-2,6-Diaminoheptanedioate <=> L-Lysine. meso-2,6-Diaminoheptanedioate <=> L-Lysine + CO2 (R00451, EC 4.1.1.20). Catalysed by diaminopimelate decarboxylase: lysA (EKL02_17790).
2-Carboxy-2,5-dihydro-5-oxofuran-2-acetate <=> 2-Oxo-2,3-dihydrofuran-5-acetate. 2-Carboxy-2,5-dihydro-5-oxofuran-2-acetate <=> 2-Oxo-2,3-dihydrofuran-5-acetate + CO2 (R03470, EC 4.1.1.44). Catalysed by 4-carboxymuconolactone decarboxylase: pcaC (EKL02_14950).
3-Hydroxy-3-(4-methylpent-3-en-1-yl)glutaryl-CoA <=> 7-Methyl-3-oxo-6-octenoyl-CoA. 3-Hydroxy-3-(4-methylpent-3-en-1-yl)glutaryl-CoA <=> 7-Methyl-3-oxo-6-octenoyl-CoA + Acetate (R08090, EC 4.1.3.4). Catalysed by hydroxymethylglutaryl-CoA lyase: EKL02_01945, EKL02_02915, EKL02_06200.
7-Methyl-3-oxo-6-octenoyl-CoA <=> 5-Methylhex-4-enoyl-CoA + Acetyl-CoA. 7-Methyl-3-oxo-6-octenoyl-CoA + CoA <=> 5-Methylhex-4-enoyl-CoA + Acetyl-CoA (R08091, EC 2.3.1.16). Catalysed by acetyl-CoA acyltransferase: EKL02_04010.
(2E)-5-Methylhexa-2,4-dienoyl-CoA <=> 3-Hydroxy-5-methylhex-4-enoyl-CoA. (2E)-5-Methylhexa-2,4-dienoyl-CoA + H2O <=> 3-Hydroxy-5-methylhex-4-enoyl-CoA (R08093, EC 4.2.1.17). Catalysed by enoyl-CoA hydratase: EKL02_17340.
5-Methyl-3-oxo-4-hexenoyl-CoA <=> 3-Methylcrotonyl-CoA. 5-Methyl-3-oxo-4-hexenoyl-CoA + CoA <=> 3-Methylcrotonyl-CoA + Acetyl-CoA (R08095, EC 2.3.1.16). Catalysed by acetyl-CoA acyltransferase: EKL02_04010.
O-Phospho-L-serine <=> 3-Phosphonooxypyruvate. O-Phospho-L-serine + 2-Oxoglutarate <=> 3-Phosphonooxypyruvate + L-Glutamate (R04173, EC 2.6.1.52). Catalysed by phosphoserine aminotransferase: serC (EKL02_06275).
2,3,4,5-Tetrahydrodipicolinate <=> (2S,4S)-4-Hydroxy-2,3,4,5-tetrahydrodipicolinate. 2,3,4,5-Tetrahydrodipicolinate + NAD+ + H2O <=> (2S,4S)-4-Hydroxy-2,3,4,5-tetrahydrodipicolinate + NADH + H+ (R04198, EC 1.17.1.8). Catalysed by 4-hydroxy-tetrahydrodipicolinate reductase: EKL02_05040.
2,3,4,5-Tetrahydrodipicolinate <=> (2S,4S)-4-Hydroxy-2,3,4,5-tetrahydrodipicolinate. 2,3,4,5-Tetrahydrodipicolinate + NADP+ + H2O <=> (2S,4S)-4-Hydroxy-2,3,4,5-tetrahydrodipicolinate + NADPH + H+ (R04199, EC 1.17.1.8). Catalysed by 4-hydroxy-tetrahydrodipicolinate reductase: EKL02_05040.
3-Chloro-cis,cis-muconate <=> Protoanemonin. 3-Chloro-cis,cis-muconate <=> Protoanemonin + Hydrochloric acid + CO2 (R05390, EC 5.5.1.1). Catalysed by muconate cycloisomerase: EKL02_13325.
2,3,4,5-Tetrahydrodipicolinate <=> N-Succinyl-2-L-amino-6-oxoheptanedioate. Succinyl-CoA + 2,3,4,5-Tetrahydrodipicolinate + H2O <=> CoA + N-Succinyl-2-L-amino-6-oxoheptanedioate (R04365, EC 2.3.1.117). Catalysed by 2,3,4,5-tetrahydropyridine-2,6-dicarboxylate N-succinyltransferase: dapD (EKL02_10860).
N-Succinyl-LL-2,6-diaminoheptanedioate <=> N-Succinyl-2-L-amino-6-oxoheptanedioate. N-Succinyl-LL-2,6-diaminoheptanedioate + 2-Oxoglutarate <=> N-Succinyl-2-L-amino-6-oxoheptanedioate + L-Glutamate (R04475, EC 2.6.1.17). Catalysed by acetylornithine/N-succinyldiaminopimelate aminotransferase: EKL02_06670; N-succinyldiaminopimelate aminotransferase: EKL02_10855.
Ethanol <=> Acetaldehyde. Ethanol + 2 Ferricytochrome c <=> 2 Ferrocytochrome c + Acetaldehyde + 2 H+ (R05198, EC 1.1.2.8). Catalysed by alcohol dehydrogenase (cytochrome c): EKL02_13055.
2-Chloroethanol <=> Chloroacetaldehyde. 2-Chloroethanol + 2 Ferricytochrome c <=> Chloroacetaldehyde + 2 Ferrocytochrome c + 2 H+ (R05285, EC 1.1.2.8). Catalysed by alcohol dehydrogenase (cytochrome c): EKL02_13055.
4-Methylmuconolactone <=> 3-Methyl-cis,cis-hexadienedioate (R05300, EC 5.5.1.1). Catalysed by muconate cycloisomerase: EKL02_13325.
trans-3-Chloro-2-propene-1-ol <=> trans-3-Chloroallyl aldehyde. trans-3-Chloro-2-propene-1-ol + NAD+ <=> trans-3-Chloroallyl aldehyde + NADH + H+ (R05233, EC 1.1.1.1). Catalysed by S-(hydroxymethyl)glutathione dehydrogenase / alcohol dehydrogenase: EKL02_11665; alcohol dehydrogenase, propanol-preferring: adhP.
cis-3-Chloro-2-propene-1-ol <=> cis-3-Chloroallyl aldehyde. cis-3-Chloro-2-propene-1-ol + NAD+ <=> cis-3-Chloroallyl aldehyde + NADH + H+ (R05234, EC 1.1.1.1). Catalysed by S-(hydroxymethyl)glutathione dehydrogenase / alcohol dehydrogenase: EKL02_11665; alcohol dehydrogenase, propanol-preferring: adhP.
Fluorene <=> Fluoren-9-ol. Fluorene + Oxygen + NADH + H+ <=> Fluoren-9-ol + NAD+ + H2O (R05422, EC 1.14.12.12, 1.14.12.-). Catalysed by naphthalene 1,2-dioxygenase ferredoxin component: EKL02_16420; naphthalene 1,2-dioxygenase ferredoxin reductase component: EKL02_16445.
Fluorene <=> (+)-(3S,4R)-cis-3,4-Dihydroxy-3,4-dihydrofluorene. Fluorene + Oxygen + NADH + H+ <=> (+)-(3S,4R)-cis-3,4-Dihydroxy-3,4-dihydrofluorene + NAD+ (R05423, EC 1.14.12.12). Catalysed by naphthalene 1,2-dioxygenase ferredoxin component: EKL02_16420; naphthalene 1,2-dioxygenase ferredoxin reductase component: EKL02_16445.
Ethylbenzene <=> Styrene. Ethylbenzene <=> Styrene + 2 H+ (R05424, EC 1.14.12.12). Catalysed by naphthalene 1,2-dioxygenase ferredoxin component: EKL02_16420; naphthalene 1,2-dioxygenase ferredoxin reductase component: EKL02_16445.
Ethylbenzene <=> (S)-1-Phenylethanol. Ethylbenzene + Oxygen + NADH + H+ <=> (S)-1-Phenylethanol + NAD+ + H2O (R05425, EC 1.14.12.12). Catalysed by naphthalene 1,2-dioxygenase ferredoxin component: EKL02_16420; naphthalene 1,2-dioxygenase ferredoxin reductase component: EKL02_16445.
Acetophenone <=> 2-Hydroxyacetophenone. 2 Acetophenone + Oxygen <=> 2 2-Hydroxyacetophenone (R05427, EC 1.14.12.12). Catalysed by naphthalene 1,2-dioxygenase ferredoxin component: EKL02_16420; naphthalene 1,2-dioxygenase ferredoxin reductase component: EKL02_16445.
Benzoylacetyl-CoA <=> Benzoyl-CoA. Benzoylacetyl-CoA + CoA <=> Benzoyl-CoA + Acetyl-CoA (R05506, EC 2.3.1.16). Catalysed by acetyl-CoA acyltransferase: EKL02_04010.
(S)-1-Phenylethanol <=> Acetophenone. (S)-1-Phenylethanol + Oxygen + NADH + H+ <=> Acetophenone + NAD+ + 2 H2O (R05426, EC 1.14.12.12). Catalysed by naphthalene 1,2-dioxygenase ferredoxin component: EKL02_16420; naphthalene 1,2-dioxygenase ferredoxin reductase component: EKL02_16445.
3-(3-Hydroxyphenyl)propanoic acid <=> 3-(2,3-Dihydroxyphenyl)propanoate. 3-(3-Hydroxyphenyl)propanoic acid + Oxygen + NADH + H+ <=> 3-(2,3-Dihydroxyphenyl)propanoate + H2O + NAD+ (R06786, EC 1.14.13.127). Catalysed by 3-(3-hydroxy-phenyl)propionate hydroxylase: EKL02_08295.
4-Chlorocatechol <=> 3-Chloro-cis,cis-muconate. 4-Chlorocatechol + Oxygen <=> 3-Chloro-cis,cis-muconate (R04258, EC 1.13.11.1). Catalysed by catechol 1,2-dioxygenase: EKL02_13320.
Lactoyl-CoA <=> (S)-Lactate. Lactoyl-CoA + Acetate <=> (S)-Lactate + Acetyl-CoA (R05508, EC 2.8.3.1). Catalysed by propionate CoA-transferase: EKL02_13900.
Urea-1-carboxylate <=> CO2. Urea-1-carboxylate + H2O <=> 2 CO2 + 2 Ammonia (R00005, EC 3.5.1.54). Catalysed by allophanate hydrolase: EKL02_06895.
Ferulate <=> Feruloyl-CoA. Ferulate + CoA + ATP <=> Feruloyl-CoA + Products of ATP breakdown (R05744, EC 6.2.1.34). Catalysed by trans-feruloyl-CoA synthase: EKL02_03965.
1-Methylnaphthalene <=> cis-1,2-Dihydroxy-1,2-dihydro-8-methylnaphthalene. 1-Methylnaphthalene + Oxygen + NADH + H+ <=> cis-1,2-Dihydroxy-1,2-dihydro-8-methylnaphthalene + NAD+ (R06909, EC 1.14.12.12). Catalysed by naphthalene 1,2-dioxygenase ferredoxin component: EKL02_16420; naphthalene 1,2-dioxygenase ferredoxin reductase component: EKL02_16445.
1-Hydroxymethylnaphthalene <=> 1-Naphthaldehyde. 1-Hydroxymethylnaphthalene + NAD+ <=> 1-Naphthaldehyde + NADH + H+ (R06917, EC 1.1.1.1). Catalysed by S-(hydroxymethyl)glutathione dehydrogenase / alcohol dehydrogenase: EKL02_11665; alcohol dehydrogenase, propanol-preferring: adhP.
(2-Naphthyl)methanol <=> 2-Naphthaldehyde. (2-Naphthyl)methanol + NAD+ <=> 2-Naphthaldehyde + NADH + H+ (R06927, EC 1.1.1.1). Catalysed by S-(hydroxymethyl)glutathione dehydrogenase / alcohol dehydrogenase: EKL02_11665; alcohol dehydrogenase, propanol-preferring: adhP.
(2-Naphthyl)methanol <=> cis-1,2-Dihydroxy-1,2-dihydro-7-hydroxymethylnaphthalene. (2-Naphthyl)methanol + Oxygen + NADH + H+ <=> cis-1,2-Dihydroxy-1,2-dihydro-7-hydroxymethylnaphthalene + NAD+ (R06930, EC 1.14.12.12). Catalysed by naphthalene 1,2-dioxygenase ferredoxin component: EKL02_16420; naphthalene 1,2-dioxygenase ferredoxin reductase component: EKL02_16445.
2-Methylnaphthalene <=> cis-1,2-Dihydroxy-1,2-dihydro-7-methylnaphthalene. 2-Methylnaphthalene + Oxygen + NADH + H+ <=> cis-1,2-Dihydroxy-1,2-dihydro-7-methylnaphthalene + NAD+ (R06937, EC 1.14.12.12). Catalysed by naphthalene 1,2-dioxygenase ferredoxin component: EKL02_16420; naphthalene 1,2-dioxygenase ferredoxin reductase component: EKL02_16445.
2-Phenylacetamide <=> Phenylacetic acid. 2-Phenylacetamide + H2O <=> Phenylacetic acid + Ammonia (R02540, EC 3.5.1.4). Catalysed by amidase: EKL02_06890.
Anthracene <=> Anthracene-cis-1,2-dihydrodiol. Anthracene + Oxygen + NADH + H+ <=> Anthracene-cis-1,2-dihydrodiol + NAD+ (R07704, EC 1.14.12.12). Catalysed by naphthalene 1,2-dioxygenase ferredoxin component: EKL02_16420; naphthalene 1,2-dioxygenase ferredoxin reductase component: EKL02_16445.
Nitrobenzene <=> Catechol. Nitrobenzene + Oxygen + NADH + H+ <=> Catechol + Nitrite + NAD+ (R07706, EC 1.14.12.23). Catalysed by naphthalene 1,2-dioxygenase ferredoxin component: EKL02_16420; naphthalene 1,2-dioxygenase ferredoxin reductase component: EKL02_16445.
Benzamide <=> Benzoate. Benzamide + H2O <=> Benzoate + Ammonia (R05590, EC 3.5.1.4). Catalysed by amidase: EKL02_06890.
Trinitrotoluene <=> 4-Hydroxylamino-2,6-dinitrotoluene. Trinitrotoluene + 2 NADPH + 2 H+ <=> 4-Hydroxylamino-2,6-dinitrotoluene + 2 NADP+ + H2O (R08014, EC 1.-.-.-). Catalysed by N-ethylmaleimide reductase: EKL02_00625.
Trinitrotoluene <=> 4-Hydroxylamino-2,6-dinitrotoluene. Trinitrotoluene + 2 NADH + 2 H+ <=> 4-Hydroxylamino-2,6-dinitrotoluene + 2 NAD+ + H2O (R08017, EC 1.-.-.-). Catalysed by N-ethylmaleimide reductase: EKL02_00625.
Trinitrotoluene <=> 2-Hydroxylamino-4,6-dinitrotoluene. Trinitrotoluene + 2 NADH + 2 H+ <=> 2-Hydroxylamino-4,6-dinitrotoluene + 2 NAD+ + H2O (R08042, EC 1.-.-.-). Catalysed by N-ethylmaleimide reductase: EKL02_00625.
3-Fluorocatechol <=> 2-Fluoro-cis,cis-muconate. 3-Fluorocatechol + Oxygen <=> 2-Fluoro-cis,cis-muconate (R08114, EC 1.13.11.1). Catalysed by catechol 1,2-dioxygenase: EKL02_13320.
4-Fluorocatechol <=> 3-Fluoro-cis,cis-muconate. 4-Fluorocatechol + Oxygen <=> 3-Fluoro-cis,cis-muconate (R08115, EC 1.13.11.1). Catalysed by catechol 1,2-dioxygenase: EKL02_13320.
3-Fluoro-cis,cis-muconate <=> 4-Fluoromuconolactone (R08116, EC 5.5.1.1). Catalysed by muconate cycloisomerase: EKL02_13325.
3-Fluorocyclohexadiene-cis,cis-1,2-diol-1-carboxylate <=> 3-Fluorocatechol. 3-Fluorocyclohexadiene-cis,cis-1,2-diol-1-carboxylate + NAD+ <=> 3-Fluorocatechol + NADH + CO2 + H+ (R08111, EC 1.3.1.25). Catalysed by dihydroxycyclohexadiene carboxylate dehydrogenase: EKL02_16455.
5-Fluorocyclohexadiene-cis,cis-1,2-diol-1-carboxylate <=> 4-Fluorocatechol. 5-Fluorocyclohexadiene-cis,cis-1,2-diol-1-carboxylate + NAD+ <=> 4-Fluorocatechol + NADH + CO2 + H+ (R08112, EC 1.3.1.25). Catalysed by dihydroxycyclohexadiene carboxylate dehydrogenase: EKL02_16455.
4-Fluorocyclohexadiene-cis,cis-1,2-diol-1-carboxylate <=> 4-Fluorocatechol. 4-Fluorocyclohexadiene-cis,cis-1,2-diol-1-carboxylate + NAD+ <=> 4-Fluorocatechol + NADH + CO2 + H+ (R08113, EC 1.3.1.25). Catalysed by dihydroxycyclohexadiene carboxylate dehydrogenase: EKL02_16455.
Tetrachlorocatechol <=> Tetrachloro-cis,cis-muconate. Tetrachlorocatechol + Oxygen <=> Tetrachloro-cis,cis-muconate (R09134, EC 1.13.11.1). Catalysed by catechol 1,2-dioxygenase: EKL02_13320.
Benzo[a]pyrene <=> Benzo[a]pyrene-cis-9,10-dihydrodiol. Benzo[a]pyrene + Oxygen + NADH + H+ <=> Benzo[a]pyrene-cis-9,10-dihydrodiol + NAD+ (R09159, EC 1.14.12.12). Catalysed by naphthalene 1,2-dioxygenase ferredoxin component: EKL02_16420; naphthalene 1,2-dioxygenase ferredoxin reductase component: EKL02_16445.
2,4-Dinitrotoluene <=> 4-Methyl-5-nitrocatechol. 2,4-Dinitrotoluene + NADH + Oxygen + H+ <=> 4-Methyl-5-nitrocatechol + NAD+ + Nitrite (R09233, EC 1.14.12.24). Catalysed by naphthalene 1,2-dioxygenase ferredoxin component: EKL02_16420; naphthalene 1,2-dioxygenase ferredoxin reductase component: EKL02_16445.
Methanesulfonic acid <=> Sulfite. Methanesulfonic acid + Reduced FMN + Oxygen <=> FMN + Sulfite + H2O + Formaldehyde (R10206, EC 1.14.14.34, 1.14.14.5). Catalysed by FMN reductase: ssuE (EKL02_07265); alkanesulfonate monooxygenase: EKL02_07130, EKL02_07135, EKL02_07160, EKL02_07165.
Oxamate <=> Ammonia + Oxalate. Oxamate + H2O <=> Oxalate + Ammonia (R11617, EC 3.5.1.126). Catalysed by oxamate amidohydrolase: EKL02_07700.
3,24-Dioxocholest-4-en-26-oyl-CoA <=> 3-Oxochol-4-en-24-oyl-CoA. 3,24-Dioxocholest-4-en-26-oyl-CoA + CoA <=> 3-Oxochol-4-en-24-oyl-CoA + Propanoyl-CoA (R13467, EC 2.3.1.16). Catalysed by acetyl-CoA acyltransferase: EKL02_04010.
3,22-Dioxochol-4-en-24-oyl-CoA <=> 3-Oxopregnene-20-carboxyl-CoA. 3,22-Dioxochol-4-en-24-oyl-CoA + CoA <=> 3-Oxopregnene-20-carboxyl-CoA + Acetyl-CoA (R13471, EC 2.3.1.16). Catalysed by acetyl-CoA acyltransferase: EKL02_04010.
3-[(3aS,4S,5R,7aS)-5-Hydroxy-7a-methyl-1-oxooctahydro-1H-inden-4-yl]-3-oxopropanoyl-CoA <=> (3aS,4S,5R,7aS)-5-Hydroxy-7a-methyl-1-oxooctahydro-1H-indene-4-carboxyl-CoA + Acetyl-CoA. 3-[(3aS,4S,5R,7aS)-5-Hydroxy-7a-methyl-1-oxooctahydro-1H-inden-4-yl]-3-oxopropanoyl-CoA + CoA <=> (3aS,4S,5R,7aS)-5-Hydroxy-7a-methyl-1-oxooctahydro-1H-indene-4-carboxyl-CoA + Acetyl-CoA (R13479, EC 2.3.1.16). Catalysed by acetyl-CoA acyltransferase: EKL02_04010.
9-Carboxy-6-methyl-3,7-dioxononanoyl-CoA <=> 7-Carboxy-4-methyl-5-oxoheptanoyl-CoA. 9-Carboxy-6-methyl-3,7-dioxononanoyl-CoA + CoA <=> 7-Carboxy-4-methyl-5-oxoheptanoyl-CoA + Acetyl-CoA (R13483, EC 2.3.1.16). Catalysed by acetyl-CoA acyltransferase: EKL02_04010.

## Other genes on the map
fdx (EKL02_13600): ISC system 2Fe-2S type ferredoxin [K04755]

## Modules complete in this genome
Pentose phosphate pathway, non-oxidative phase, fructose-6P => ribose-5P (M00007)
Entner-Doudoroff pathway, glucose-6P => glyceraldehyde-3P + pyruvate (M00008)
Assimilatory nitrate reduction, nitrate => ammonia (M00531)
Dissimilatory nitrate reduction, nitrate => ammonia (M00530)
Catechol ortho-cleavage, catechol => 3-oxoadipate (M00568)
Phosphate acetyltransferase-acetate kinase pathway, acetyl-CoA => acetate (M00579)
CAM (Crassulacean acid metabolism), dark (M00168)
Salicylate degradation, salicylate => gentisate (M00638)
Methylcitrate cycle (M00982)

## Related pathways
Glycolysis / Gluconeogenesis; Citrate cycle (TCA cycle); Pentose phosphate pathway; Fructose and mannose metabolism; Ascorbate and aldarate metabolism; Purine metabolism; Glycine, serine and threonine metabolism; Lysine biosynthesis; Lysine degradation; Tyrosine metabolism; Phenylalanine metabolism; Chlorocyclohexane and chlorobenzene degradation; Benzoate degradation; Fluorobenzoate degradation; Inositol phosphate metabolism; Pyruvate metabolism; Dioxin degradation; Xylene degradation; Toluene degradation; Polycyclic aromatic hydrocarbon degradation; Chloroalkane and chloroalkene degradation; Naphthalene degradation; Aminobenzoate degradation; Glyoxylate and dicarboxylate metabolism; Nitrotoluene degradation; Ethylbenzene degradation; Styrene degradation; Methane metabolism; Carbon fixation by Calvin cycle; Other carbon fixation pathways; Vitamin B6 metabolism; Nicotinate and nicotinamide metabolism; Pinene, camphor and geraniol degradation; Nitrogen metabolism; Sulfur metabolism
